Generated from BioCyc Pathway/Genome Database (SystemsBioinformatics/pub-data): PWY-7199, PWY-7200
Organism: Lactiplantibacillus plantarum WCFS1
11 reactions and 2 genes.

1. DEOXYCYTIDINE-KINASE-RXN-DEOXYCYTIDINE/GTP//DCMP/GDP/PROTON.35., EC 2.7.1.74
   2'-deoxycytidine + GTP -> dCMP + GDP + H+  (CCO-CYTOSOL)
   Note: BIOCYC: DEOXYCYTIDINE-KINASE-RXN

2. DEOXYCYTIDINE-KINASE-RXN-DEOXYCYTIDINE/DITP//DCMP/CPD0-2231/PROTON.42., EC 2.7.1.74
   2'-deoxycytidine + dITP -> dIDP + dCMP + H+  (CCO-CYTOSOL)
   Note: BIOCYC: DEOXYCYTIDINE-KINASE-RXN

3. DEOXYCYTIDINE-KINASE-RXN-DEOXYCYTIDINE/DATP//DCMP/DADP/PROTON.37., EC 2.7.1.74
   2'-deoxycytidine + dATP -> dADP + dCMP + H+  (CCO-CYTOSOL)
   Note: BIOCYC: DEOXYCYTIDINE-KINASE-RXN

4. DEOXYCYTIDINE-KINASE-RXN-DEOXYCYTIDINE/DCTP//DCMP/DCDP/PROTON.37., EC 2.7.1.74
   2'-deoxycytidine + dCTP -> dCDP + dCMP + H+  (CCO-CYTOSOL)
   Note: BIOCYC: DEOXYCYTIDINE-KINASE-RXN

5. DEOXYCYTIDINE-KINASE-RXN-DEOXYCYTIDINE/UTP//DCMP/UDP/PROTON.35., EC 2.7.1.74
   2'-deoxycytidine + UTP -> dCMP + UDP + H+  (CCO-CYTOSOL)
   Note: BIOCYC: DEOXYCYTIDINE-KINASE-RXN

6. DEOXYCYTIDINE-KINASE-RXN-DEOXYCYTIDINE/TTP//DCMP/TDP/PROTON.35., EC 2.7.1.74
   2'-deoxycytidine + dTTP -> dCMP + dTDP + H+  (CCO-CYTOSOL)
   Note: BIOCYC: DEOXYCYTIDINE-KINASE-RXN

7. DEOXYCYTIDINE-KINASE-RXN-DEOXYCYTIDINE/CTP//DCMP/CDP/PROTON.35., EC 2.7.1.74
   2'-deoxycytidine + CTP -> dCMP + CDP + H+  (CCO-CYTOSOL)
   Note: BIOCYC: DEOXYCYTIDINE-KINASE-RXN

8. DEOXYCYTIDINE-KINASE-RXN-DEOXYCYTIDINE/DUTP//DCMP/DUDP/PROTON.37., EC 2.7.1.74
   2'-deoxycytidine + dUTP -> dUDP + dCMP + H+  (CCO-CYTOSOL)
   Note: BIOCYC: DEOXYCYTIDINE-KINASE-RXN

9. DEOXYCYTIDINE-KINASE-RXN-DEOXYCYTIDINE/ITP//DCMP/IDP/PROTON.35., EC 2.7.1.74
   2'-deoxycytidine + ITP -> IDP + dCMP + H+  (CCO-CYTOSOL)
   Note: BIOCYC: DEOXYCYTIDINE-KINASE-RXN

10. ATP:thymidine 5'-phosphotransferase (THYKI-RXN), EC 2.7.1.21, 2.7.1.145
   thymidine + ATP -> dTMP + H+ + ADP  (CCO-CYTOSOL)
   Genes: (lp_2379) or (lp_1329)
   Note: BIOCYC: THYKI-RXN

11. ATP:deoxyuridine 5'-phosphotransferase (DURIDKI-RXN), EC 2.7.1.21, 2.7.1.145
   2'-deoxyuridine + ATP -> dUMP + H+ + ADP  (CCO-CYTOSOL)
   Genes: (lp_2379) or (lp_1329)
   Note: BIOCYC: DURIDKI-RXN